Pathway: Methane metabolism - Chlamydia psittaci C19/98
KEGG pathway chc00680
Organism: Chlamydia psittaci C19/98 (Prokaryotes > Bacteria > Chlamydiota > Chlamydia)
Derived from the reference map by orthology, which does not show that the pathway is active here.
Class: Metabolism > Energy metabolism

Methane is metabolized principally by methanotrophs and methanogens in the global carbon cycle. Methanotrophs consume methane as the only source of carbon, while methanogens produce methane as a metabolic byproduct. Methylotrophs, which are microorganisms that can obtain energy for growth by oxidizing one-carbon compounds, such as methanol and methane, are situated between methanotrophs and methanogens. Methanogens can obtain energy for growth by converting a limited number of substrates to methane under anaerobic conditions. Three types of methanogenic pathways are known: CO2 to methane, methanol to methane, and acetate to methane. Methanogens use 2-mercaptoethanesulfonate (CoM; coenzyme M) as the terminal methyl carrier in methanogenesis and have four enzymes for CoM biosynthesis. Coenzyme B-Coenzyme M heterodisulfide reductase (Hdr), requiring for the final reaction steps of methanogenic pathway, is divided into two types: cytoplasmic HdrABC in most methanogens and membrane-bound HdrED in Methanosarcina species. In methanotrophs and methyltrophs methane is oxidized to form formaldehyde, which is at the diverging point for further oxidation to CO2 for energy source and assimilation for biosynthesis. There are three pathways that convert formaldehyde to C2 or C3 compounds: serine pathway, ribulose monophosphate pathway, and xylulose monophosphate pathway. The first two pathways are found in prokaryotes and the third is found in yeast. As a special case of methylotrophs, various amines can be used as carbon sources in trimethylamine metabolism.

## Reactions
Glycine => L-Serine. 5,10-Methylenetetrahydrofolate + Glycine + H2O <=> Tetrahydrofolate + L-Serine (R00945, EC 2.1.2.1). Catalysed by glycine hydroxymethyltransferase: CPS0C_0254.
2-Phospho-D-glycerate <=> Phosphoenolpyruvate. 2-Phospho-D-glycerate <=> Phosphoenolpyruvate + H2O (R00658, EC 4.2.1.11). Catalysed by enolase 1/2/3: eno (CPS0C_1038).
Oxaloacetate => (S)-Malate. (S)-Malate + NAD+ <=> Oxaloacetate + NADH + H+ (R00342, EC 1.1.1.37). Catalysed by malate dehydrogenase: CPS0C_0797.
(2R)-3-Sulfolactate => 3-Sulfopyruvate. (2R)-3-Sulfolactate + NAD+ <=> 3-Sulfopyruvate + NADH + H+ (R07136, EC 1.1.1.37). Catalysed by malate dehydrogenase: CPS0C_0797.
Glycerone phosphate <=> D-Fructose 1,6-bisphosphate. D-Fructose 1,6-bisphosphate <=> Glycerone phosphate + D-Glyceraldehyde 3-phosphate (R01068, EC 4.1.2.13). Catalysed by fructose-bisphosphate aldolase, class I: CPS0C_0550.
D-Fructose 6-phosphate => D-Fructose 1,6-bisphosphate. ATP + D-Fructose 6-phosphate <=> ADP + D-Fructose 1,6-bisphosphate (R00756, EC 2.7.1.11). Catalysed by 6-phosphofructokinase 1: CPS0C_0660.
L-Serine => 5,10-Methylenetetrahydromethanopterin. L-Serine + 5,6,7,8-Tetrahydromethanopterin <=> 5,10-Methylenetetrahydromethanopterin + Glycine + H2O (R09099, EC 2.1.2.1). Catalysed by glycine hydroxymethyltransferase: CPS0C_0254.
2-Phospho-D-glycerate <=> 3-Phospho-D-glycerate (R01518, EC 5.4.2.11). Catalysed by 2,3-bisphosphoglycerate-dependent phosphoglycerate mutase: CPS0C_0976.
